Cardiolipin Biosynthesis CL(i-13:0/16:0/19:0/22:0) (SMP0315404)

Organism: Mus musculus
Category: Metabolite Pathway / Metabolic

Description
Cardiolipin (CL) is an important component of the inner mitochondrial membrane where it constitutes about 20% of the total lipid composition. It is essential for the optimal function of numerous enzymes that are involved in mitochondrial energy metabolism (Wikipedia). Cardiolipin biosynthesis occurs mainly in the mitochondria, but there also exists an alternative synthesis route for CDP-diacylglycerol that takes place in the endoplasmic reticulum. This second route may supplement this pathway. All membrane-localized enzymes are coloured dark green in the image. First, dihydroxyacetone phosphate (or glycerone phosphate) from glycolysis is used by the cytosolic enzyme glycerol-3-phosphate dehydrogenase [NAD(+)] to synthesize sn-glycerol 3-phosphate. Second, the mitochondrial outer membrane enzyme glycerol-3-phosphate acyltransferase esterifies an acyl-group to the sn-1 position of sn-glycerol 3-phosphate to form 1-acyl-sn-glycerol 3-phosphate (lysophosphatidic acid or LPA). Third, the enzyme 1-acyl-sn-glycerol-3-phosphate acyltransferase converts LPA into phosphatidic acid (PA or 1,2-diacyl-sn-glycerol 3-phosphate) by esterifying an acyl-group to the sn-2 position of the glycerol backbone. PA is then transferred to the inner mitochondrial membrane to continue cardiolipin synthesis. Fourth, magnesium-dependent phosphatidate cytidylyltransferase catalyzes the conversion of PA into CDP-diacylglycerol. Fifth, CDP-diacylglycerol--glycerol-3-phosphate 3-phosphatidyltransferase synthesizes phosphatidylglycerophosphate (PGP). Sixth, phosphatidylglycerophosphatase and protein-tyrosine phosphatase dephosphorylates PGP to form phosphatidylglycerol (PG). Last, cardiolipin synthase catalyzes the synthesis of cardiolipin by transferring a phosphatidyl group from a second CDP-diacylglycerol to PG. It requires a divalent metal cation cofactor.

References
PMID 3027100, PMID 3755721, PMID 3015943, PMID 1721057, PMID 16682971, PMID 16141072